Pathway: Glycine, serine and threonine metabolism - Bacillus subtilis subsp. subtilis BSP1
KEGG pathway bsl00260
Organism: Bacillus subtilis subsp. subtilis BSP1 (Prokaryotes > Bacteria > Bacilli > Bacillus)
The steps and any description are KEGG's general ones. This genome's genes are matched to them by orthology.
Class: Metabolism > Amino acid metabolism

Serine is derived from 3-phospho-D-glycerate, an intermediate of glycolysis, and glycine is derived from serine. Threonine is an essential amino acid, which animals cannot synthesize. In bacteria and plants, threonine is derived from aspartate.

Threonine biosynthesis, aspartate => homoserine => threonine (module M00018, complete in this genome):
Step 1: L-Aspartate => 4-Phospho-L-aspartate. ATP + L-Aspartate <=> ADP + 4-Phospho-L-aspartate (R00480, EC 2.7.2.4). Catalysed by aspartate kinase: A7A1_1574, A7A1_3099, A7A1_3408.
Step 2: 4-Phospho-L-aspartate => L-Aspartate 4-semialdehyde. L-Aspartate 4-semialdehyde + Orthophosphate + NADP+ <=> 4-Phospho-L-aspartate + NADPH + H+ (R02291, EC 1.2.1.11). Catalysed by aspartate-semialdehyde dehydrogenase: A7A1_3409.
Step 3: L-Aspartate 4-semialdehyde <=> L-Homoserine. L-Homoserine + NAD+ <=> L-Aspartate 4-semialdehyde + NADH + H+ (R01773, EC 1.1.1.3). Catalysed by homoserine dehydrogenase: A7A1_2332. Alternatively: L-Homoserine + NADP+ <=> L-Aspartate 4-semialdehyde + NADPH + H+ (R01775, EC 1.1.1.3). Catalysed by homoserine dehydrogenase: A7A1_2332.
Step 4: L-Homoserine => O-Phospho-L-homoserine. ATP + L-Homoserine <=> ADP + O-Phospho-L-homoserine (R01771, EC 2.7.1.39). Catalysed by homoserine kinase: A7A1_2330.
Step 5: O-Phospho-L-homoserine => L-Threonine. O-Phospho-L-homoserine + H2O <=> L-Threonine + Orthophosphate (R01466, EC 4.2.3.1). Catalysed by threonine synthase: A7A1_2331.

Betaine biosynthesis, choline => betaine (module M00555, complete in this genome):
Step 1: Choline => Betaine aldehyde. Choline + NAD+ <=> Betaine aldehyde + NADH + H+ (R08557, EC 1.1.1.1). Catalysed by choline dehydrogenase: A7A1_2215. Alternatively: Choline + NADP+ <=> Betaine aldehyde + NADPH + H+ (R08558, EC 1.1.1.1). Catalysed by choline dehydrogenase: A7A1_2215.
Step 2: Betaine aldehyde => Betaine. Betaine aldehyde + NAD+ + H2O <=> Betaine + NADH + 2 H+ (R02565, EC 1.2.1.8). Catalysed by betaine-aldehyde dehydrogenase: A7A1_2216. Alternatively: Betaine aldehyde + NADP+ + H2O <=> Betaine + NADPH + 2 H+ (R02566, EC 1.2.1.8). Catalysed by betaine-aldehyde dehydrogenase: A7A1_2216.

Serine biosynthesis, glycerate-3P => serine (module M00020, complete in this genome):
Step 1: 3-Phospho-D-glycerate <=> 3-Phosphonooxypyruvate. 3-Phospho-D-glycerate + NAD+ <=> 3-Phosphonooxypyruvate + NADH + H+ (R01513, EC 1.1.1.95). Catalysed by D-3-phosphoglycerate dehydrogenase / 2-oxoglutarate reductase: A7A1_2442, A7A1_2996.
Step 2: 3-Phosphonooxypyruvate <=> O-Phospho-L-serine. O-Phospho-L-serine + 2-Oxoglutarate <=> 3-Phosphonooxypyruvate + L-Glutamate (R04173, EC 2.6.1.52). Catalysed by phosphoserine aminotransferase: A7A1_3726.
Step 3: O-Phospho-L-serine => L-Serine. O-Phospho-L-serine + H2O <=> L-Serine + Orthophosphate (R00582, EC 3.1.3.3). Catalysed by phosphoserine phosphatase: A7A1_3153.

Glycine cleavage system (module M00621, complete in this genome):
Step 1: Glycine + Lipoylprotein <=> [Protein]-S8-aminomethyldihydrolipoyllysine + CO2 (R03425, EC 1.4.4.2). Catalysed by glycine cleavage system P protein (glycine dehydrogenase) subunit 1: A7A1_3586; glycine cleavage system P protein (glycine dehydrogenase) subunit 2: Glycine dehydrogenase (decarboxylating (A7A1_3587).
Step 2: [Protein]-S8-aminomethyldihydrolipoyllysine + Tetrahydrofolate <=> Dihydrolipoylprotein + 5,10-Methylenetetrahydrofolate + Ammonia (R04125, EC 2.1.2.10). Catalysed by glycine cleavage system T protein (aminomethyltransferase): A7A1_3585.
Step 3: Dihydrolipoylprotein => Lipoylprotein. Dihydrolipoylprotein + NAD+ <=> Lipoylprotein + NADH + H+ (R03815, EC 1.8.1.4). Catalysed by dihydrolipoyl dehydrogenase: A7A1_0566, A7A1_0608, A7A1_3637.
Step 4: From the substrate of step 2: Glycine + Tetrahydrofolate => Ammonia + 5,10-Methylenetetrahydrofolate. Glycine + Tetrahydrofolate + NAD+ <=> 5,10-Methylenetetrahydrofolate + Ammonia + CO2 + NADH + H+ (R01221, EC 1.4.1.27). Catalysed by glycine cleavage system P protein (glycine dehydrogenase) subunit 1: A7A1_3586; glycine cleavage system P protein (glycine dehydrogenase) subunit 2: Glycine dehydrogenase (decarboxylating; dihydrolipoyl dehydrogenase: A7A1_0566, A7A1_0608, A7A1_3637; glycine cleavage system T protein (aminomethyltransferase): A7A1_3585; glycine cleavage system H protein: A7A1_2498.

Further reactions:
  Glycine <=> L-Serine. 5,10-Methylenetetrahydrofolate + Glycine + H2O <=> Tetrahydrofolate + L-Serine (R00945, EC 2.1.2.1). Catalysed by glycine hydroxymethyltransferase: A7A1_1021.
  L-Serine => Pyruvate. L-Serine <=> Pyruvate + Ammonia (R00220, EC 4.3.1.17, 4.3.1.19). Catalysed by L-serine dehydratase: A7A1_3499, A7A1_3500; threonine dehydratase: A7A1_2863.
  L-Cystathionine <=> L-Cysteine. L-Cystathionine + H2O <=> L-Cysteine + Ammonia + 2-Oxobutanoate (R01001, EC 4.4.1.1). Catalysed by cystathionine gamma-lyase / homocysteine desulfhydrase: A7A1_0367.
  Glycine <=> L-2-Amino-3-oxobutanoic acid. Acetyl-CoA + Glycine <=> CoA + L-2-Amino-3-oxobutanoic acid (R00371, EC 2.3.1.29). Catalysed by glycine C-acetyltransferase: A7A1_3387.
  L-Threonine => 2-Oxobutanoate. L-Threonine <=> 2-Oxobutanoate + Ammonia (R00996, EC 4.3.1.19). Catalysed by threonine dehydratase: A7A1_2863.
  L-Threonine => L-2-Amino-3-oxobutanoic acid. L-Threonine + NAD+ <=> L-2-Amino-3-oxobutanoic acid + NADH + H+ (R01465, EC 1.1.1.103). Catalysed by threonine 3-dehydrogenase: A7A1_3388.
  L-Serine <=> D-Serine (R00589, EC 5.1.1.10). Catalysed by amino-acid racemase: A7A1_2662.
  D-Serine <=> Pyruvate. D-Serine <=> Pyruvate + Ammonia (R00221, EC 4.3.1.18). Catalysed by D-serine dehydratase: A7A1_3667.
  L-Serine => Phosphatidylserine. CDP-diacylglycerol + L-Serine <=> CMP + Phosphatidylserine (R01800, EC 2.7.8.8). Catalysed by CDP-diacylglycerol---serine O-phosphatidyltransferase: A7A1_3254.
  L-Serine => L-Tryptophan. L-Serine + Indoleglycerol phosphate <=> L-Tryptophan + D-Glyceraldehyde 3-phosphate + H2O (R02722, EC 4.2.1.20). Catalysed by tryptophan synthase alpha chain: A7A1_2952; tryptophan synthase beta chain: A7A1_2953.
  D-Glycerate <=> Hydroxypyruvate. D-Glycerate + NAD+ <=> Hydroxypyruvate + NADH + H+ (R01388, EC 1.1.1.81). Catalysed by glyoxylate/hydroxypyruvate/2-ketogluconate reductase: A7A1_2688.
  D-Glycerate <=> Hydroxypyruvate. D-Glycerate + NADP+ <=> Hydroxypyruvate + NADPH + H+ (R01392, EC 1.1.1.79, 1.1.1.81). Catalysed by glyoxylate/hydroxypyruvate/2-ketogluconate reductase: A7A1_2688.
  D-Glycerate => 2-Phospho-D-glycerate. D-Glycerate + ATP <=> 2-Phospho-D-glycerate + ADP (R08572, EC 2.7.1.165). Catalysed by glycerate 2-kinase: A7A1_2400.
  2-Phospho-D-glycerate <=> 3-Phospho-D-glycerate (R01518, EC 5.4.2.12). Catalysed by 2,3-bisphosphoglycerate-independent phosphoglycerate mutase: A7A1_2610.

Modules complete in this genome:
  Serine biosynthesis, glycerate-3P => serine (M00020)
  Threonine biosynthesis, aspartate => homoserine => threonine (M00018)
  Betaine biosynthesis, choline => betaine (M00555)
  Glycine cleavage system (M00621)
